Glycine, serine and threonine metabolism in Enterococcus faecium
Subsystem of 1352.8996 (emmamglass/Bacterial_Pathogens_GENRE_Database), a genome-scale metabolic model of Enterococcus faecium. It holds 14 reactions and 22 genes.
The model file names no subsystems; reactions are grouped by the subsystem or pathway that their identifiers have in BiGG, VMH, KEGG or MetaCyc, so a group may be only a fragment of its pathway.
The model names genes by KEGG entries, such as mamo:A6B35_32655. These are probably homologs, not this organism's own genes.

1. Creatine amidinohydrolase, EC 3.5.3.3
   Creatine + H2O → Urea + Sarcosine  (cytosol)
   Genes: mamo:A6B35_32655 or ppru:FDP22_19585

2. L-Threonine:NAD+ oxidoreductase, EC 1.1.1.103
   L-Threonine + NAD ⇌ L-2-Amino-acetoacetate + NADH + H+  (cytosol)
   Genes: fek:C1H87_02770

3. Acetyl-Coa:Glycine C-Acetyltransferase, EC 2.3.1.29
   Acetyl-CoA + Glycine ⇌ CoA + L-2-Amino-acetoacetate  (cytosol)
   Genes: efc:EFAU004_00989

4. L-O-Phosphoserine phosphohydrolase, EC 3.1.3.3
   phosphoserine + H2O → Phosphate + L-Serine  (cytosol)
   Genes: btw:BF38_3256 or pcat:Pcatena_05720 or obj:EIO64_02585

5. L-Serine Ammonia-Lyase, EC 4.2.1.13, 4.3.1.17, 4.3.1.19
   L-Serine → NH3 + Pyruvate  (cytosol)
   Genes: efc:EFAU004_02453 or efc:EFAU004_02454

6. 5,10-Methylenetetrahydrofolate:glycine hydroxymethyltransferase, EC 2.1.2.1
   L-Serine + Tetrahydrofolate ⇌ H2O + Glycine + 5-10-Methylenetetrahydrofolate  (cytosol)
   Genes: efc:EFAU004_02299 or aji:C0Z10_10315

7. D-Glycerate Dehydrogenase, EC 1.1.1.26, 1.1.1.29, 1.1.1.81
   Glycerate + NAD ⇌ Hydroxypyruvate + NADH + H+  (cytosol)
   Genes: tex:Teth514_1080 or hpel:HZS54_15730

8. R09800, EC 3.5.4.44
   Ectoine + H2O ⇌ (2S)-2-acetamido-4-aminobutanoate  (cytosol)
   Genes: lao:AOX59_17770

9. dihydrolipoylprotein:NAD+ oxidoreductase, EC 1.8.1.4
   Dihydrolipolprotein + NAD ⇌ Lipoylprotein + NADH + H+  (cytosol)
   Genes: efc:EFAU004_01091 or opr:Ocepr_1753

10. Phosphoglycerate Dehydrogenase, EC 1.1.1.95
   NAD + 3-Phosphoglycerate ⇌ 3-Phosphonooxypyruvate + NADH + H+  (cytosol)
   Genes: efau:EFAU085_02402

11. Aspartate Kinase, EC 2.7.2.4
   ATP + L-Aspartate ⇌ ADP + 4-Phospho-L-aspartate  (cytosol)
   Genes: efc:EFAU004_00472

12. Aspartate-Semialdehyde Dehydrogenase, EC 1.2.1.11
   4-Phospho-L-aspartate + NADPH + H+ ⇌ L-Aspartate4-semialdehyde + NADP + Phosphate  (cytosol)
   Genes: efc:EFAU004_00471 or kci:CKCE_0405

13. L-2,4-diaminobutyrate:2-oxoglutarate 4-aminotransferase, EC 2.6.1.-, 2.6.1.76
   L-Glutamate + L-Aspartate4-semialdehyde ⇌ L-2,4-Diaminobutyrate + 2-Oxoglutarate  (cytosol)
   Genes: mmob:F6R98_00885

14. L-2,4-diaminobutyrate acetyltransferase, EC 2.3.1.178
   Acetyl-CoA + L-2,4-Diaminobutyrate → N-gamma-Acetyldiaminobutyrate + CoA + H+  (cytosol)
   Genes: spos:DV702_14970